model_1 (rafaefarrukh/BSc_Thesis): Transport of unknown mechanism
Organism: an organism or community that the file does not name
3 reactions.
The model file names no subsystems; reactions are grouped by the subsystem or pathway that their identifiers have in BiGG, VMH, KEGG or MetaCyc, so a group may be only a fragment of its pathway.

reaction | equation | compartment | EC | gene rule | PMID
ADtr: Acetamide transport, extracellular | Acetamide [extracellular space] => Acetamide [cytosol] | several | - | - | -
BTNTe: Release of biotin across the basolatral membrane | Biotin [cytosol] <=> Biotin [extracellular space] | several | - | - | -
DH23t | 2,3-Dihydroxybenzoate [cytosol] + H+ [cytosol] => 2,3-dihydroxybenzoate [extracellular space] | several | - | - | -